Purine and Pyrimidine Biosynthesis in an organism or community that the file does not name
Subsystem of ML_bin_5_pep (JianfengLiu1/Biohydrogen_GEMs_iMeta), a genome-scale metabolic model of an organism or community that the file does not name. It holds 20 reactions and 18 genes.
The model file names no subsystems; reactions are grouped by the subsystem or pathway that their identifiers have in BiGG, VMH, KEGG or MetaCyc, so a group may be only a fragment of its pathway.

reaction | equation | compartment | EC | gene rule | PMID
Adenylosuccinate synthase | L-Aspartate + GTP + IMP => N6-(1,2-Dicarboxyethyl)-AMP + GDP + 2 H+ + Phosphate | cytosol | 6.3.4.4 | - | -
Adenylsuccinate lyase | N6-(1,2-Dicarboxyethyl)-AMP <=> AMP + Fumarate | cytosol | 4.3.2.2 | ML_bin_5_GM001175 | -
Adenylosuccinate lyase | (S)-2-[5-Amino-1-(5-phospho-D-ribosyl)imidazole-4-carboxamido]succinate <=> 5-Amino-1-(5-Phospho-D-ribosyl)imidazole-4-carboxamide + Fumarate | cytosol | 4.3.2.2 | ML_bin_5_GM001175 | -
Phosphoribosylaminoimidazolecarboxamide formyltransferase | 10-Formyltetrahydrofolate + 5-Amino-1-(5-Phospho-D-ribosyl)imidazole-4-carboxamide <=> 5-Formamido-1-(5-phospho-D-ribosyl)imidazole-4-carboxamide + 5,6,7,8-Tetrahydrofolate | cytosol | 2.1.2.3 | ML_bin_5_GM001602 or ML_bin_5_GM001604 | -
IMP cyclohydrolase | H2O + IMP <=> 5-Formamido-1-(5-phospho-D-ribosyl)imidazole-4-carboxamide | cytosol | 2.1.2.3, 3.5.4.10 | ML_bin_5_GM001602 or ML_bin_5_GM001604 | -
Phosphoribosylglycinamide formyltransferase | 10-Formyltetrahydrofolate + N1-(5-Phospho-D-ribosyl)glycinamide <=> N2-Formyl-N1-(5-phospho-D-ribosyl)glycinamide + H+ + 5,6,7,8-Tetrahydrofolate | cytosol | 2.1.2.2 | ML_bin_5_GM001496 or ML_bin_5_GM002052 | -
Phosphoribosylformylglycinamidine synthase | ATP + N2-Formyl-N1-(5-phospho-D-ribosyl)glycinamide + L-Glutamine + H2O => ADP + 2-(Formamido)-N1-(5-phospho-D-ribosyl)acetamidine + L-Glutamate + 2 H+ + Phosphate | cytosol | 6.3.5.3 | ML_bin_5_GM000485 or (ML_bin_5_GM001932 and ML_bin_5_GM001933) | -
Phosphoribosylaminoimidazole synthase | ATP + 2-(Formamido)-N1-(5-phospho-D-ribosyl)acetamidine => ADP + 5-amino-1-(5-phospho-D-ribosyl)imidazole + H+ + Phosphate | cytosol | 6.3.3.1 | ML_bin_5_GM002052 | -
Phosphoribosylaminoimidazole carboxylase | 5-amino-1-(5-phospho-D-ribosyl)imidazole + ATP + Bicarbonate => 5-phosphoribosyl-5-carboxyaminoimidazole + ADP + H+ + Phosphate | cytosol | 6.3.4.18 | ML_bin_5_GM001226 | -
Phosphoribosylaminoimidazole carboxylase (mutase rxn) | 5-amino-1-(5-phospho-D-ribosyl)imidazole-4-carboxylate <=> 5-phosphoribosyl-5-carboxyaminoimidazole | cytosol | 5.4.99.18 | ML_bin_5_GM001226 or ML_bin_5_GM002053 | -
Dihydroorotic acid (menaquinone-8) | (S)-Dihydroorotate + Menaquinone 8 => Menaquinol 8 + Orotate | cytosol | - | ML_bin_5_GM002205 and ML_bin_5_GM002206 | -
Glutamine phosphoribosyldiphosphate amidotransferase | L-Glutamine + H2O + 5-Phospho-alpha-D-ribose 1-diphosphate => L-Glutamate + Diphosphate + 5-Phospho-beta-D-ribosylamine | cytosol | 2.4.2.14 | ML_bin_5_GM000699 | -
Phosphoribosylglycinamide synthase | ATP + Glycine + 5-Phospho-beta-D-ribosylamine <=> ADP + N1-(5-Phospho-D-ribosyl)glycinamide + H+ + Phosphate | cytosol | 6.3.4.13 | ML_bin_5_GM002052 | -
IMP dehydrogenase | H2O + IMP + Nicotinamide adenine dinucleotide => H+ + Nicotinamide adenine dinucleotide - reduced + Xanthosine 5'-phosphate | cytosol | 1.1.1.205 | ML_bin_5_GM002084 | -
GMP synthase | ATP + Ammonium + Xanthosine 5'-phosphate => AMP + GMP + 2 H+ + Diphosphate | cytosol | 6.3.5.2 | ML_bin_5_GM000951 or ML_bin_5_GM001427 | -
GMP synthase | ATP + L-Glutamine + H2O + Xanthosine 5'-phosphate => AMP + L-Glutamate + GMP + 2 H+ + Diphosphate | cytosol | 6.3.5.2 | ML_bin_5_GM000951 or ML_bin_5_GM001427 | -
Phosphoribosylaminoimidazolesuccinocarboxamide synthase | 5-amino-1-(5-phospho-D-ribosyl)imidazole-4-carboxylate + L-Aspartate + ATP => (S)-2-[5-Amino-1-(5-phospho-D-ribosyl)imidazole-4-carboxamido]succinate + ADP + H+ + Phosphate | cytosol | 6.3.2.6 | ML_bin_5_GM000572 | -
YUMP synthetase | Alpha-D-Ribose 5-phosphate + Uracil <=> H2O + Pseudouridine 5 phosphate | cytosol | - | ML_bin_5_GM001554 | -
MNXR70450 | H2O + Nicotinamide adenine dinucleotide + Uracil <=> Barbiturate + H+ + Nicotinamide adenine dinucleotide - reduced | cytosol | - | - | -
Orotidine-5'-phosphate decarboxylase | H+ + Orotidine 5'-phosphate => CO2 + UMP | cytosol | 4.1.1.23 | - | -

Genes: ML_bin_5_GM001175, ML_bin_5_GM001602, ML_bin_5_GM001604, ML_bin_5_GM001226, ML_bin_5_GM002053, ML_bin_5_GM002205, ML_bin_5_GM002206, ML_bin_5_GM001496, ML_bin_5_GM002052, ML_bin_5_GM000699, ML_bin_5_GM000951, ML_bin_5_GM001427, ML_bin_5_GM002084, ML_bin_5_GM000572, ML_bin_5_GM000485, ML_bin_5_GM001932, ML_bin_5_GM001933, ML_bin_5_GM001554